A KEGG organism pathway
Organism: Cupriavidus sp. KK10 (Prokaryotes > Bacteria > Betaproteobacteria > Cupriavidus)
Derived from the reference map by orthology, which does not show that the pathway is active here.

## Reaction sequence 1
(1) Benzene => Phenol. Benzene + Oxygen + NADH + H+ <=> Phenol + NAD+ + H2O (R10042, EC 1.14.13.244). Catalysed by phenol/toluene 2-monooxygenase (NADH) P3/A3: KB879_20160; phenol/toluene 2-monooxygenase (NADH) P1/A1: KB879_20150; phenol/toluene 2-monooxygenase (NADH) P2/A2: KB879_20155; phenol/toluene 2-monooxygenase (NADH) P4/A4: KB879_20165; phenol/toluene 2-monooxygenase (NADH) P5/A5: KB879_20170; phenol/toluene 2-monooxygenase (NADH) P0/A0: KB879_20145.
(2) Phenol => Catechol. Phenol + Oxygen + NADH + H+ <=> Catechol + NAD+ + H2O (R10043, EC 1.14.13.244). Catalysed by phenol/toluene 2-monooxygenase (NADH) P3/A3: KB879_20160; phenol/toluene 2-monooxygenase (NADH) P1/A1: KB879_20150; phenol/toluene 2-monooxygenase (NADH) P2/A2: KB879_20155; phenol/toluene 2-monooxygenase (NADH) P4/A4: KB879_20165; phenol/toluene 2-monooxygenase (NADH) P5/A5: KB879_20170; phenol/toluene 2-monooxygenase (NADH) P0/A0: KB879_20145.

## Further reactions
  Chloranil => Tetrachlorohydroquinone. Tetrachlorohydroquinone + NAD+ <=> Chloranil + NADH + H+ (R11585, EC 1.1.1.404). Catalysed by tetrachlorobenzoquinone reductase: KB879_21125.
  2-Chloromaleylacetate => 2-Maleylacetate. 2-Chloromaleylacetate + NADH <=> 2-Maleylacetate + NAD+ + Cl- (R05355, EC 1.3.1.32). Catalysed by maleylacetate reductase: KB879_38675, KB879_38340.
  2,5-Dichloro-carboxymethylenebut-2-en-4-olide => 2,5-Dichloro-4-oxohex-2-enedioate. 2,5-Dichloro-carboxymethylenebut-2-en-4-olide + H2O <=> 2,5-Dichloro-4-oxohex-2-enedioate (R06835, EC 3.1.1.45). Catalysed by carboxymethylenebutenolidase: KB879_18580, KB879_22985, KB879_25630, KB879_29755.
  2,5-Dichloro-4-oxohex-2-enedioate => 2-Chloro-3-oxoadipate. 2,5-Dichloro-4-oxohex-2-enedioate + 2 NADH + 2 H+ <=> 2-Chloro-3-oxoadipate + Hydrochloric acid + 2 NAD+ (R06848, EC 1.3.1.32). Catalysed by maleylacetate reductase: KB879_38675, KB879_38340.
  Chloroacetic acid => Glycolate. Chloroacetic acid + H2O <=> Glycolate + Hydrochloric acid (R05287, EC 3.8.1.2, 3.8.1.3). Catalysed by 2-haloacid dehalogenase: KB879_23015, KB879_35745; haloacetate dehalogenase: KB879_00870, KB879_33525.
  cis-2-Chloro-4-carboxymethylenebut-2-en-1,4-olide => 2-Chloromaleylacetate. cis-2-Chloro-4-carboxymethylenebut-2-en-1,4-olide + H2O <=> 2-Chloromaleylacetate (R05511, EC 3.1.1.45). Catalysed by carboxymethylenebutenolidase: KB879_18580, KB879_22985, KB879_25630, KB879_29755.
  trans-4-Carboxymethylenebut-2-en-4-olide => 2-Maleylacetate. trans-4-Carboxymethylenebut-2-en-4-olide + H2O <=> 2-Maleylacetate (R06838, EC 3.1.1.45). Catalysed by carboxymethylenebutenolidase: KB879_18580, KB879_22985, KB879_25630, KB879_29755.
  2,4-Dichlorophenoxyacetate => 2,4-Dichlorophenol. 2,4-Dichlorophenoxyacetate + 2-Oxoglutarate + Oxygen <=> 2,4-Dichlorophenol + Glyoxylate + Succinate + CO2 (R05419, EC 1.14.11.-). Catalysed by 2,4-dichlorophenoxyacetate dioxygenase: KB879_33465.
  4-Chlorophenoxyacetate => 4-Chlorophenol. 4-Chlorophenoxyacetate + 2-Oxoglutarate + Oxygen <=> 4-Chlorophenol + Glyoxylate + Succinate + CO2 (R05493, EC 1.14.11.-). Catalysed by 2,4-dichlorophenoxyacetate dioxygenase: KB879_33465.
  4-Chlorocatechol => 3-Chloro-cis,cis-muconate. 4-Chlorocatechol + Oxygen <=> 3-Chloro-cis,cis-muconate (R04258, EC 1.13.11.1). Catalysed by catechol 1,2-dioxygenase: catA (KB879_22075).
  cis-4-Carboxymethylenebut-2-en-4-olide => 2-Maleylacetate. cis-4-Carboxymethylenebut-2-en-4-olide + H2O <=> 2-Maleylacetate (R03893, EC 3.1.1.45). Catalysed by carboxymethylenebutenolidase: KB879_18580, KB879_22985, KB879_25630, KB879_29755.
  3-Chloro-cis,cis-muconate => Protoanemonin. 3-Chloro-cis,cis-muconate <=> Protoanemonin + Hydrochloric acid + CO2 (R05390, EC 5.5.1.1). Catalysed by muconate cycloisomerase: KB879_20130, KB879_22085.
  Protoanemonin => cis-Acetylacrylate. Protoanemonin + H2O <=> cis-Acetylacrylate (R05510, EC 3.1.1.45). Catalysed by carboxymethylenebutenolidase: KB879_18580, KB879_22985, KB879_25630, KB879_29755.
  4-Chlorocatechol => 5-Chloro-2-hydroxymuconic semialdehyde. 4-Chlorocatechol + Oxygen <=> 5-Chloro-2-hydroxymuconic semialdehyde (R05406, EC 1.13.11.2). Catalysed by catechol 2,3-dioxygenase: KB879_20180.
  Tetrachlorocatechol => Tetrachloro-cis,cis-muconate. Tetrachlorocatechol + Oxygen <=> Tetrachloro-cis,cis-muconate (R09134, EC 1.13.11.1). Catalysed by catechol 1,2-dioxygenase: catA.
  2,3,5-Trichlorodienelactone => 2,3,5-Trichloromaleylacetate. 2,3,5-Trichlorodienelactone + H2O <=> 2,3,5-Trichloromaleylacetate (R09136, EC 3.1.1.45). Catalysed by carboxymethylenebutenolidase: KB879_18580, KB879_22985, KB879_25630, KB879_29755.
  2,3,5-Trichloromaleylacetate => 2,4-Dichloro-3-oxoadipate. 2,3,5-Trichloromaleylacetate + 2 NADH + 2 H+ <=> 2,4-Dichloro-3-oxoadipate + 2 NAD+ + Hydrochloric acid (R09137, EC 1.3.1.32). Catalysed by maleylacetate reductase: KB879_38675, KB879_38340.
  2,3,5-Trichloromaleylacetate => 2,4-Dichloro-3-oxoadipate. 2,3,5-Trichloromaleylacetate + 2 NADPH + 2 H+ <=> 2,4-Dichloro-3-oxoadipate + 2 NADP+ + Hydrochloric acid (R09138, EC 1.3.1.32). Catalysed by maleylacetate reductase: KB879_38675, KB879_38340.

Name of this pathway: Chlorocyclohexane and chlorobenzene degradation - Cupriavidus sp. KK10
KEGG pathway cuk00361
Class: Metabolism > Xenobiotics biodegradation and metabolism

## Modules complete in this genome
  Benzene degradation, benzene => catechol (M00548)
